A KEGG organism pathway
Organism: Candidatus Hodgkinia cicadicola TETUND2 (Prokaryotes > Bacteria > Alphaproteobacteria > Hodgkinia)
Projected from a reference pathway through KEGG orthologs, so not all of it need apply to this organism.

Reactions
  5,10-Methylenetetrahydrofolate <=> 5-Methyltetrahydrofolate. 5-Methyltetrahydrofolate + NAD+ <=> 5,10-Methylenetetrahydrofolate + NADH + H+ (R07168, EC 1.5.1.54). Catalysed by methylenetetrahydrofolate reductase (NADH): metF (HCTETUND2_155).
  Sulfite <=> Hydrogen sulfide. Hydrogen sulfide + 3 NADP+ + 3 H2O <=> Sulfite + 3 NADPH + 3 H+ (R00858, EC 1.8.1.2). Catalysed by sulfite reductase (NADPH) hemoprotein beta-component: sir (HCTETUND2_054).
  L-Glutamate <=> L-Glutamyl-tRNA(Glu). tRNA(Glu) + L-Glutamate + ATP <=> L-Glutamyl-tRNA(Glu) + Diphosphate + AMP (R05578, EC 6.1.1.17). Catalysed by glutamyl-tRNA synthetase: gltX (HCTETUND2_172).
  Uroporphyrinogen III <=> Precorrin 2. 2 S-Adenosyl-L-methionine + Uroporphyrinogen III <=> 2 S-Adenosyl-L-homocysteine + Precorrin 2 (R03194, EC 2.1.1.107). Catalysed by uroporphyrin-III C-methyltransferase: cobA (HCTETUND2_137).
  D-Ribose 5-phosphate <=> 5-Phospho-alpha-D-ribose 1-diphosphate. ATP + D-Ribose 5-phosphate <=> AMP + 5-Phospho-alpha-D-ribose 1-diphosphate (R01049, EC 2.7.6.1). Catalysed by ribose-phosphate pyrophosphokinase: prs (HCTETUND2_030).
  L-Serine <=> O-Acetyl-L-serine. L-Serine + Acetyl-CoA <=> O-Acetyl-L-serine + CoA (R00586, EC 2.3.1.30). Catalysed by serine O-acetyltransferase: cysE (HCTETUND2_082).
  Hydrogen sulfide + O-Acetyl-L-serine <=> Acetate + L-Cysteine. O-Acetyl-L-serine + Hydrogen sulfide <=> L-Cysteine + Acetate (R00897, EC 2.5.1.47). Catalysed by cysteine synthase: cysK (HCTETUND2_048).

This pathway is Microbial metabolism in diverse environments - Candidatus Hodgkinia cicadicola TETUND2.
KEGG pathway hcd01120
Class: Pathway map
